One subsystem of Cellulosilyticum lentocellum DSM 5427 (cgj-tang/MAMBO_MCMC_run), a genome-scale metabolic model of Cellulosilyticum lentocellum DSM 5427: 28 reactions and 35 genes.
The model file names no subsystems; reactions are grouped by the subsystem or pathway that their identifiers have in BiGG, VMH, KEGG or MetaCyc, so a group may be only a fragment of its pathway.

1. 1-Pyrroline-4-hydroxy-2-carboxylate aminohydrolase (decyclizing), EC 3.5.4.22
   1-Pyrroline-4-hydroxy-2-carboxylate + H2O + H+ <-> 2,5-Dioxopentanoate + Ammonium  (cytosol)
   Genes: g.2732.peg.666

2. Aminobutyraldehyde dehydrogenase, EC 1.2.1.19
   4-Aminobutanal + H2O + NAD+ -> 4-Aminobutanoate + 2 H+ + NADH  (cytosol)
   Genes: g.2732.peg.2924 or g.2732.peg.1803 or g.2732.peg.3358 or g.2732.peg.2907

3. acetylornithine transaminase, EC 2.6.1.11
   N(2)-acetyl-L-ornithine + 2-Oxoglutarate <-> 2-acetamido-5-oxopentanoate + L-glutamate(1-)  (cytosol)
   Genes: g.2732.peg.1038 or g.2732.peg.3621

4. N-acetyl-g-glutamyl-phosphate reductase, EC 1.2.1.38
   2-acetamido-5-oxopentanoate + NADP+ + phosphate <-> N-acetyl-L-gamma-glutamyl phosphate(3-) + H+ + NADPH  (cytosol)
   Genes: g.2732.peg.3729

5. N-acetylglutamate synthase, EC 2.3.1.1
   Acetyl-CoA + L-glutamate(1-) -> N-acetyl-L-glutamate(2-) + CoA + H+  (cytosol)
   Genes: g.2732.peg.1636

6. acetylglutamate kinase, EC 2.7.2.8
   N-acetyl-L-glutamate(2-) + ATP -> N-acetyl-L-gamma-glutamyl phosphate(3-) + ADP  (cytosol)
   Genes: g.2732.peg.1515 or g.2732.peg.1515

7. glutamate 5-kinase, EC 2.7.2.11
   ATP + L-glutamate(1-) -> ADP + L-Glutamate 5-phosphate  (cytosol)
   Genes: g.2732.peg.1919

8. Glutamate-5-semialdehyde dehydrogenase, reversible, EC 1.2.1.41
   L-Glutamate 5-phosphate + H+ + NADPH <-> L-Glutamate 5-semialdehyde + NADP+ + phosphate  (cytosol)
   Genes: g.2732.peg.2261

9. L-glutamate 5-semialdehyde dehydratase (spontaneous), EC 2.4.1.38
   L-Glutamate 5-semialdehyde -> 1-Pyrroline-5-carboxylate + H2O + H+  (cytosol)
   Genes: Unknown

10. L-ProlineNADP+ 5-oxidoreductase, EC 1.5.1.2
   NADP+ + L-proline <-> 1-Pyrroline-5-carboxylate + 2 H+ + NADPH  (cytosol)
   Genes: g.2732.peg.150

11. Adenosylmethionine decarboxylase, EC 4.1.1.50
   S-Adenosyl-L-methionine + H+ <-> S-Adenosylmethioninamine + CO2  (cytosol)
   Genes: g.2732.peg.1554

12. spermidine synthase, EC 2.5.1.16
   S-Adenosylmethioninamine + Putrescine -> 5-Methylthioadenosine + H+ + Spermidine  (cytosol)
   Genes: g.2732.peg.3032 or g.2732.peg.1444

13. methylthioadenosine nucleosidase, EC 3.2.2.16
   5-Methylthioadenosine + H2O -> 5-Methylthio-D-ribose + Adenine  (cytosol)
   Genes: g.2732.peg.2723 and g.2732.peg.2723

14. Spermidine acetyltransferase, EC 2.3.1.57
   Acetyl-CoA + Spermidine -> N(1)-acetylspermidinium(2+) + CoA + H+  (cytosol)
   Genes: g.2732.peg.3071

15. Spermidine acetyltransferase (N8), EC 2.3.1.57
   Acetyl-CoA + Spermidine -> CoA + H+ + N(8)-acetylspermidinium(2+)  (cytosol)
   Genes: g.2732.peg.3071

16. argininosuccinate lyase, EC 4.3.2.1
   N(omega)-(L-Arginino)succinate <-> L-argininium(1+) + Fumarate  (cytosol)
   Genes: g.2732.peg.2434

17. arginine decarboxylase, EC 4.1.1.19
   L-argininium(1+) + H+ -> agmatinium(2+) + CO2  (cytosol)
   Genes: g.2732.peg.2333 or g.2732.peg.3219

18. agmatinase, EC 3.5.3.11
   agmatinium(2+) + H2O -> Putrescine + Urea  (cytosol)
   Genes: g.2732.peg.1307

19. carbamoyl-phosphate synthase (glutamine-hydrolysing), EC 6.3.5.5
   2 ATP + L-glutamine + H2O + Bicarbonate -> 2 ADP + Carbamoyl phosphate + L-glutamate(1-) + 2 H+ + phosphate  (cytosol)
   Genes: g.2732.peg.2869

20. N-acetylornithine carbamoyltransferase, EC 2.1.3.9
   N(2)-acetyl-L-ornithine + Carbamoyl phosphate -> N-Acetyl-L-citrulline + phosphate  (cytosol)
   Genes: g.2732.peg.3331 or g.2732.peg.2449

21. ornithine carbamoyltransferase, EC 2.1.3.3
   Carbamoyl phosphate + Ornithine <-> L-citrulline + H+ + phosphate  (cytosol)
   Genes: g.2732.peg.736

22. N-succinyl-L-ornithine transcarbamylase, EC 2.1.3.11
   Carbamoyl phosphate + N2-Succinyl-L-ornithine -> phosphate + N-succinyl-L-citrulline  (cytosol)

23. N-succinyl-L-citrulline desuccinylase (spontaneous)
   H2O + N-succinyl-L-citrulline -> L-citrulline + H+ + Succinate  (cytosol)

24. putative succinylornthine synthesis (hypothetical reaction)
   Ornithine + Succinate -> H2O + N2-Succinyl-L-ornithine  (cytosol)

25. L-erythro-4-Hydroxyglutamate:2-oxoglutarate aminotransferase, EC 2.6.1.1
   2-Oxoglutarate + erythro-4-hydroxy-L-glutamate(1-) -> 4-hydroxy-2-oxoglutarate(2-) + L-glutamate(1-)  (cytosol)
   Genes: g.2732.peg.1511 or g.2732.peg.404 or g.2732.peg.3930 or g.2732.peg.3654 or g.2732.peg.749 or g.2732.peg.2708 or g.2732.peg.3085

26. Gamma-glutamyl-gamma aminobutyric acid dehydrogenase, NAD, EC 1.2.1.-
   gamma-glutamyl-gamma-butyraldehyde + H2O + NAD+ <-> gamma-glutamyl-gamma aminobutyric acid + 2 H+ + NADH  (cytosol)
   Genes: g.2732.peg.3358 or g.2732.peg.2907

27. Ornithine Decarboxylase, EC 4.1.1.17
   H+ + Ornithine -> CO2 + Putrescine  (cytosol)
   Genes: g.2732.peg.2333 or g.2732.peg.1449

28. L-ProlineNAD+ 5-oxidoreductase, EC 1.5.1.2
   NAD+ + L-proline -> 1-Pyrroline-5-carboxylate + 2 H+ + NADH  (cytosol)
   Genes: g.2732.peg.150

Subsystem: Arginine and proline metabolism